Glycine, serine and threonine metabolism in Bacteroidales bacterium UBA3764
Subsystem of 1950516.0 (lanl/friendlyNets), a genome-scale metabolic model of Bacteroidales bacterium UBA3764. It holds 19 reactions and 29 genes.
The model file names no subsystems; reactions are grouped by the subsystem or pathway that their identifiers have in BiGG, VMH, KEGG or MetaCyc, so a group may be only a fragment of its pathway.

1. ATP:L-aspartate 4-phosphotransferase (rxn00337_c0), EC 2.7.2.4
   ATP + L-Aspartate ⇌ 4-Phospho-L-aspartate + ADP  (cytosol)
   Genes: MDA3821410.1 or MDA3822485.1

2. L-Aspartate-4-semialdehyde:NADP+ oxidoreductase (phosphorylating) (rxn01643_c0), EC 1.2.1.11
   NADPH + H+ + 4-Phospho-L-aspartate → NADP + Phosphate + L-Aspartate4-semialdehyde  (cytosol)
   Genes: MDA3821473.1 or MDA3822846.1

3. O-phospho-L-serine phosphohydrolase (rxn00420_c0), EC 3.1.3.3
   phosphoserine + H2O → Phosphate + L-Serine  (cytosol)
   Genes: MDA3823340.1

4. L-serine ammonia-lyase (rxn00165_c0), EC 4.2.1.13, 4.3.1.17, 4.3.1.19
   L-Serine → NH3 + Pyruvate  (cytosol)
   Genes: MDA3823943.1 and MDA3823943.1

5. 5,10-Methylenetetrahydrofolate:glycine hydroxymethyltransferase (rxn00692_c0), EC 2.1.2.1
   H2O + Glycine + 5-10-Methylenetetrahydrofolate ⇌ Tetrahydrofolate + L-Serine  (cytosol)
   Genes: MDA3821436.1 or MDA3824309.1 or MDA3821913.1

6. L-serine hydro-lyase [adding 1-C-(indol-3-yl)glycerol 3-phosphate; L-tryptophan and glyceraldehyde-3-phosphate-forming] (rxn01964_c0), EC 4.2.1.20
   L-Serine + Indoleglycerol phosphate → H2O + L-Tryptophan + Glyceraldehyde3-phosphate  (cytosol)
   Genes: MDA3823157.1 and MDA3823156.1

7. S-aminomethyldihydrolipoylprotein:(6S)-tetrahydrofolate aminomethyltransferase (ammonia-forming) (rxn06600_c0), EC 2.1.2.10
   Tetrahydrofolate + S-Aminomethyldihydrolipoylprotein → NH3 + 5-10-Methylenetetrahydrofolate + Dihydrolipolprotein  (cytosol)
   Genes: MDA3822613.1

8. dihydrolipoylprotein:NAD+ oxidoreductase (rxn06493_c0), EC 1.8.1.4
   Dihydrolipolprotein + NAD ⇌ Lipoylprotein + NADH + H+  (cytosol)
   Genes: MDA3822126.1

9. glycine:lipoylprotein oxidoreductase (decarboxylating and acceptor-aminomethylating) (rxn06377_c0), EC 1.4.4.2
   Glycine + H+ + Lipoylprotein → S-Aminomethyldihydrolipoylprotein + CO2  (cytosol)
   Genes: MDA3821599.1 or MDA3823447.1 or MDA3823714.1

10. O-phospho-L-homoserine phosphate-lyase (adding water;L-threonine-forming) (rxn01069_c0), EC 4.2.3.1, 4.2.99.2
   O-Phospho-L-homoserine + H2O → Phosphate + L-Threonine  (cytosol)
   Genes: MDA3823918.1

11. L-Threonine:NAD+ oxidoreductase (rxn01068_c0), EC 1.1.1.103
   NAD + L-Threonine ⇌ L-2-Amino-acetoacetate + NADH + H+  (cytosol)
   Genes: MDA3821747.1

12. L-threonine acetaldehyde-lyase (glycine-forming) (rxn00541_c0), EC 4.1.2.5
   L-Threonine ⇌ Glycine + Acetaldehyde  (cytosol)
   Genes: MDA3821038.1

13. L-Allothreonine acetaldehyde-lyase (rxn04142_c0), EC 4.1.2.48, 4.1.2.49, 4.1.2.5
   L-Allothreonine ⇌ Glycine + Acetaldehyde  (cytosol)
   Genes: MDA3821038.1

14. Acetyl-CoA:glycine C-acetyltransferase (rxn00274_c0), EC 2.3.1.29
   Acetyl-CoA + Glycine → CoA + L-2-Amino-acetoacetate  (cytosol)
   Genes: MDA3821746.1

15. Succinyl-CoA:glycine C-succinyl-transferase(decarboxylating) (rxn00599_c0), EC 2.3.1.37
   Glycine + H+ + Succinyl-CoA → CoA + CO2 + 5-Aminolevulinate  (cytosol)

16. 3-Phospho-D-glycerate:NAD+ 2-oxidoreductase (rxn01101_c0), EC 1.1.1.95
   NAD + 3-Phosphoglycerate ⇌ 3-Phosphonooxypyruvate + NADH + H+  (cytosol)
   Genes: MDA3823120.1 or MDA3823592.1

17. 3-Phosphoserine:2-oxoglutarate aminotransferase (rxn02914_c0), EC 2.6.1.52
   2-Oxoglutarate + phosphoserine ⇌ L-Glutamate + 3-Phosphonooxypyruvate  (cytosol)
   Genes: MDA3823593.1

18. L-cystathionine cysteine-lyase (deaminating; 2-oxobutanoate-forming) (rxn00742_c0), EC 4.4.1.1
   Cystathionine + H2O → NH3 + L-Cysteine + 2-Oxobutyrate  (cytosol)
   Genes: MDA3823041.1

19. choline dehydrogenase (rxn10770_c0), EC 1.1.1.1
   NAD + Choline ⇌ Betaine aldehyde + NADH + H+  (cytosol)
   Genes: MDA3822232.1 or MDA3821900.1 or MDA3821302.1 or MDA3823332.1 or MDA3824282.1

Genes: MDA3823943.1, MDA3822126.1, MDA3821410.1, MDA3822485.1, MDA3821436.1, MDA3824309.1, MDA3821913.1, MDA3821473.1, MDA3822846.1, MDA3823340.1, MDA3823918.1, MDA3821599.1, MDA3823447.1, MDA3823714.1, MDA3823120.1, MDA3823592.1, MDA3822613.1, MDA3821747.1, MDA3823041.1, MDA3821038.1, MDA3822232.1, MDA3821900.1, MDA3821302.1, MDA3823332.1, MDA3824282.1, MDA3823157.1, MDA3823156.1, MDA3821746.1, MDA3823593.1